One subsystem of ModelinRefCondition_ahdt (SystemsBioinformatics/cbmpy), a genome-scale metabolic model of an organism or community that the file does not name: 11 reactions.
The model file names no subsystems; reactions are grouped by the subsystem or pathway that their identifiers have in BiGG, VMH, KEGG or MetaCyc, so a group may be only a fragment of its pathway.

reaction | equation | compartment | EC | gene rule | PMID
iron (II) transport via ABC system (periplasm) | ATP [cytosol] + H2O [cytosol] + Fe2+ [periplasm] => ADP [cytosol] + H+ [cytosol] + Phosphate [cytosol] + Fe2+ [cytosol] | several | - | - | -
Cobalt (Co+2) ABC transporter (periplasm) | ATP [cytosol] + H2O [cytosol] + Co2+ [cytosol] => ADP [cytosol] + H+ [cytosol] + Phosphate [cytosol] + Co2+ [periplasm] | several | - | - | -
sulfate transport via ABC system (periplasm) | ATP [cytosol] + H2O [cytosol] + Sulfate [periplasm] => ADP [cytosol] + H+ [cytosol] + Phosphate [cytosol] + Sulfate [cytosol] | several | 3.6.3.25 | - | -
sodium transport out via proton antiport (cytoplasm to periplasm) | H+ [periplasm] + Sodium [cytosol] <=> H+ [cytosol] + Sodium [periplasm] | several | - | - | -
phosphate transport via ABC system (uptake, periplasm) | ATP [cytosol] + H2O [cytosol] + Phosphate [periplasm] => ADP [cytosol] + H+ [cytosol] + 2 Phosphate [cytosol] | several | 3.6.3.27 | - | -
ammonia ireversible transport (periplasm) | H+ [periplasm] + Ammonium [periplasm] => H+ [cytosol] + Ammonium [cytosol] | several | - | - | -
calcium (Ca+2) transport out via proton antiport (periplasm) | H+ [periplasm] + Calcium [cytosol] => H+ [cytosol] + Calcium [periplasm] | several | - | - | -
magnesium (+2) transport in via P-type Atpase | ATP [cytosol] + H2O [cytosol] + magnesium [periplasm] => ADP [cytosol] + H+ [cytosol] + Phosphate [cytosol] + magnesium [cytosol] | several | - | - | -
molybdate transport via ABC system (periplasm) | ATP [cytosol] + H2O [cytosol] + Molybdate [periplasm] => ADP [cytosol] + H+ [cytosol] + Phosphate [cytosol] + Molybdate [cytosol] | several | 3.6.3.29 | - | -
Zinc (Zn+2) ABC transporter (periplasm) | ATP [cytosol] + H2O [cytosol] + Zinc [cytosol] => ADP [cytosol] + H+ [cytosol] + Phosphate [cytosol] + Zinc [periplasm] | several | 3.6.3.5 | - | -
zinc (Zn+2) transport via ABC system (periplasm) | ATP [cytosol] + H2O [cytosol] + Zinc [periplasm] => ADP [cytosol] + H+ [cytosol] + Phosphate [cytosol] + Zinc [cytosol] | several | 3.6.3.5 | - | -

Subsystem: Inorganic Ion Transport and Metabolism